# Cardiolipin Biosynthesis CL(22:5(4Z,7Z,10Z,13Z,16Z)/18:2(9Z,12Z)/18:1(9Z)/18:2(9Z,12Z)) (SMP0705086)

Organism: Rattus norvegicus
Category: Metabolite Pathway / Metabolic

## Description
Cardiolipin (CL) is an important component of the inner mitochondrial membrane where it constitutes about 20% of the total lipid composition. It is essential for the optimal function of numerous enzymes that are involved in mitochondrial energy metabolism (Wikipedia). Cardiolipin biosynthesis occurs mainly in the mitochondria, but there also exists an alternative synthesis route for CDP-diacylglycerol that takes place in the endoplasmic reticulum. This second route may supplement this pathway. All membrane-localized enzymes are coloured dark green in the image. First, dihydroxyacetone phosphate (or glycerone phosphate) from glycolysis is used by the cytosolic enzyme glycerol-3-phosphate dehydrogenase [NAD(+)] to synthesize sn-glycerol 3-phosphate. Second, the mitochondrial outer membrane enzyme glycerol-3-phosphate acyltransferase esterifies an acyl-group to the sn-1 position of sn-glycerol 3-phosphate to form 1-acyl-sn-glycerol 3-phosphate (lysophosphatidic acid or LPA). Third, the enzyme 1-acyl-sn-glycerol-3-phosphate acyltransferase converts LPA into phosphatidic acid (PA or 1,2-diacyl-sn-glycerol 3-phosphate) by esterifying an acyl-group to the sn-2 position of the glycerol backbone. PA is then transferred to the inner mitochondrial membrane to continue cardiolipin synthesis. Fourth, magnesium-dependent phosphatidate cytidylyltransferase catalyzes the conversion of PA into CDP-diacylglycerol. Fifth, CDP-diacylglycerol--glycerol-3-phosphate 3-phosphatidyltransferase synthesizes phosphatidylglycerophosphate (PGP). Sixth, phosphatidylglycerophosphatase and protein-tyrosine phosphatase dephosphorylates PGP to form phosphatidylglycerol (PG). Last, cardiolipin synthase catalyzes the synthesis of cardiolipin by transferring a phosphatidyl group from a second CDP-diacylglycerol to PG. It requires a divalent metal cation cofactor.

## References
PMID 15057822, PMID 22673903, PMID 15489334, PMID 15632090